fatty acid beta-oxidation III (unsaturated, odd number) in an organism or community that the file does not name
Subsystem of Mada106 (Talon-Jost/SynCom), a genome-scale metabolic model of an organism or community that the file does not name. It holds 5 reactions and 1 gene.

1. 3-cis-Dodecenoyl-CoA delta3-cis-delta2-trans-isomerase, EC 5.3.3.8
   (3Z)-Dodecenoyl-CoA <=> H+ + (2E)-Dodecenoyl-CoA  (cytosol)
   Genes: gnl_DSMZ_unitig_0_quiver_consensus_41105_43258
   KEGG R04100; MetaNetX MNXR108657

2. cis,cis-3,6-Dodecadienoyl-CoA delta3-cis-delta2-trans-isomerase, EC 5.3.3.8
   cis,cis-3,6-Dodecadienoyl-CoA <=> trans,cis-Lauro-2,6-dienoyl-CoA  (cytosol)
   Genes: gnl_DSMZ_unitig_0_quiver_consensus_41105_43258
   KEGG R04756; MetaNetX MNXR109096

3. hexadecenoyl-coa cis-trans isomerization, EC 5.3.3.8
   Hexadecenoyl-CoA => H+ + (2E)-Hexadecenoyl-CoA  (cytosol)
   Genes: gnl_DSMZ_unitig_0_quiver_consensus_41105_43258

4. Octadecenoyl-coa cis-trans isomerization, EC 5.3.3.8
   Octadecenoyl-CoA => (2E)-Octadecenoyl-CoA  (cytosol)
   Genes: gnl_DSMZ_unitig_0_quiver_consensus_41105_43258

5. tetradecenoyl-coa cis-trans isomerization, EC 5.3.3.8
   Tetradecenoyl-CoA => H+ + (2E)-Tetradecenoyl-CoA  (cytosol)
   Genes: gnl_DSMZ_unitig_0_quiver_consensus_41105_43258